One subsystem of YL31 (AGStecher/OMM12-Resource), a genome-scale metabolic model of Flavonifractor plautii: 3 reactions and 1 gene.

reaction | equation | compartment | EC | gene rule | PMID
UDPglucose 4-epimerase | UDP-glucose ⇌ UDP-galactose | cytosol | 5.1.3.2 | QQR06282_1 | -
UDP-N-acetyl-D-glucosamine 4-epimerase | UDP-N-acetylglucosamine ⇌ UDP-N-acetyl-D-galactosamine | cytosol | 5.1.3.2 | QQR06282_1 | -
dTDPglucose 4-epimerase | dTDPglucose ⇌ dTDP-galactose | cytosol | 5.1.3.2 | QQR06282_1 | -

Subsystem: UDP-alpha-D-galactose biosynthesis